Transport, Outer Membrane in an organism or community that the file does not name
Subsystem of lane821s003042_shovill (franciscozorrilla/soil_auxo), a genome-scale metabolic model of an organism or community that the file does not name. It holds 16 reactions and 1 gene.
The model file names no subsystems; reactions are grouped by the subsystem or pathway that their identifiers have in BiGG, VMH, KEGG or MetaCyc, so a group may be only a fragment of its pathway.

1. 1,4-alpha-D-glucan transport via diffusion (extracellular to periplasm) irreversible, EC 2.4.1.161
   1,4-alpha-D-glucan [extracellular space] => 1,4-alpha-D-glucan [periplasm]

2. 2 5 diketo D gluconate transport via diffusion  extracellular to periplasm
   2,5-diketo-D-gluconate [extracellular space] <=> 2,5-diketo-D-gluconate [periplasm]

3. Ketogluconate transport via diffusion  extracellular to periplasm
   2-Dehydro-D-gluconate [extracellular space] <=> 2-Dehydro-D-gluconate [periplasm]

4. 3-methylbutanoic acid transport via diffusion (extracellular to periplasm)
   3-Methylbutanoic acid [extracellular space] <=> 3-Methylbutanoic acid [periplasm]
   Genes: contig00003_225

5. 3OXOADPt LPAREN ex RPAREN
   3-Oxoadipate [extracellular space] <=> 3-Oxoadipate [periplasm]

6. 4-hydroxybenzaldehyde transport via diffusion (extracellular to periplasm)
   4-Hydroxybenzaldehyde [extracellular space] <=> 4-Hydroxybenzaldehyde [periplasm]
   Genes: contig00003_225

7. 4-Hydroxybenzoate transport (extracellular)
   4-Hydroxybenzoate [extracellular space] <=> 4-Hydroxybenzoate [periplasm]
   Genes: contig00003_225

8. Arsenate transporter (extracellular to periplasm)
   Arsenate [extracellular space] <=> Arsenate [periplasm]
   Genes: contig00003_225

9. Benzoate transport via diffusion (extracellular to periplasm)
   Benzoate [extracellular space] <=> Benzoate [periplasm]
   Genes: contig00003_225

10. Cromate transport via diffusion (extracellular to periplasm)
   Chromate [extracellular space] <=> Chromate [periplasm]
   Genes: contig00003_225

11. Guanine transport via diffusion (extracellular to periplasm)
   Guanine [extracellular space] <=> Guanine [periplasm]
   Genes: contig00003_225

12. L-cysteate transport via ABC system  (extracellular to periplasm)
   L-Cysteate [extracellular space] <=> L-Cysteate [periplasm]
   Genes: contig00003_225

13. Oxalate:Formate antiporter (extracellular to periplasm)
   Oxalate [extracellular space] <=> Oxalate [periplasm]
   Genes: contig00003_225

14. Propanol transport via diffusion (extracellular to periplasm)
   1-Propanol [extracellular space] <=> 1-Propanol [periplasm]
   Genes: contig00003_225

15. Pentanoate transport via diffusion (extracellular to periplasm)
   Pentanoate [extracellular space] <=> Pentanoate [periplasm]
   Genes: contig00003_225

16. Toluene  outer membrane porin transport
   Toluene [extracellular space] <=> Toluene [periplasm]
   Genes: contig00003_225